Terpenoid backbone biosynthesis in Ehrlichia chaffeensis str. Osceola
Subsystem of 1249654.3 (emmamglass/PATHGENN), a genome-scale metabolic model of Ehrlichia chaffeensis str. Osceola. It holds 9 reactions and 8 genes.
The model file names no subsystems; reactions are grouped by the subsystem or pathway that their identifiers have in BiGG, VMH, KEGG or MetaCyc, so a group may be only a fragment of its pathway.
Gene identifiers with a prefix, such as ech:ECH_0757, appear to be sequence matches in KEGG and can belong to other species.

1. Cdp-Me Kinase, EC 2.7.1.148
   4--cytidine5-diphospho-2-C-methyl-D-erythritol + ATP <=> 2-phospho-4--cytidine5-diphospho-2-C-methyl-D-erythritol + ADP + H+  (cytosol)
   Genes: ech:ECH_0757

2. 1-Deoxy-D-xylulose-5-phosphate isomeroreductase, EC 1.1.1.267
   2-C-methyl-D-erythritol4-phosphate + NADP <=> NADPH + H+ + 1-deoxy-D-xylulose5-phosphate  (cytosol)
   Genes: echa:ECHHL_0489

3. (E)-4-hydroxy-3-methylbut-2-en-1-yl-diphosphate:oxidized ferredoxin, EC 1.17.7.1
   2-C-methyl-D-erythritol2-4-cyclodiphosphate + 2 H+ + 2 Reducedferredoxin <=> H2O + 1-Hydroxy-2-methyl-2-butenyl 4-diphosphate + 2 Oxidizedferredoxin  (cytosol)
   Genes: echj:ECHJAX_0566

4. (E)-4-hydroxy-3-methylbut-2-en-1-yl diphosphate reductase, EC 1.17.1.2
   1-Hydroxy-2-methyl-2-butenyl 4-diphosphate + NADH + H+ => DMAPP + H2O + NAD  (cytosol)
   Genes: sth:STH1670 or echs:ECHOSC_0445

5. (2E,6E)-farnesyl diphosphate synthetase, EC 2.5.1.1
   Isopentenyldiphosphate + DMAPP => PPi + H+ + Geranyldiphosphate  (cytosol)
   Genes: ech:ECH_0455

6. (2E,6E)-farnesyl diphosphate synthase, EC 2.5.1.10
   Geranyldiphosphate + Isopentenyldiphosphate => PPi + H+ + Farnesyldiphosphate  (cytosol)
   Genes: ech:ECH_0455

7. (2E,6E)-Farnesyl-Diphosphate:Isopentenyl-Diphosphate Farnesyltranstransferase (Adding 5 Isopentenyl Units), EC 2.5.1.90
   Farnesyldiphosphate + 5 Isopentenyldiphosphate => Farnesylfarnesylgeraniol + 5 PPi + 5 H+  (cytosol)
   Genes: ech:ECH_0088

8. (E)-4-hydroxy-3-methylbut-2-en-1-yl diphosphate reductase, EC 1.17.1.2
   NADPH + H+ + 1-Hydroxy-2-methyl-2-butenyl 4-diphosphate => Isopentenyldiphosphate + H2O + NADP  (cytosol)
   Genes: sth:STH1670 or echs:ECHOSC_0445

9. 2-C-methyl-D-erythritol 2,4-cyclodiphosphate synthase, EC 4.6.1.12
   CMP + 2-C-methyl-D-erythritol2-4-cyclodiphosphate => 2-phospho-4--cytidine5-diphospho-2-C-methyl-D-erythritol  (cytosol)
   Genes: ech:ECH_0156